A KEGG organism pathway
Organism: Brucella abortus bv. 6 870 (Prokaryotes > Bacteria > Alphaproteobacteria > Brucella)
Genes are placed on KEGG's reference pathway by orthology. The organism may not use every step.

Reaction sequence 1 (genes listed for only part of it)
(1) Uroporphyrinogen III => Precorrin 2. 2 S-Adenosyl-L-methionine + Uroporphyrinogen III <=> 2 S-Adenosyl-L-homocysteine + Precorrin 2 (R03194, EC 2.1.1.107). Catalysed by uroporphyrin-III C-methyltransferase / precorrin-2 dehydrogenase / sirohydrochlorin ferrochelatase: cobA (DO74_1688); uroporphyrin-III C-methyltransferase: cobA (DO74_598).
(2) Precorrin 2 => Sirohydrochlorin. Precorrin 2 + NAD+ <=> Sirohydrochlorin + NADH + H+ (R03947, EC 1.3.1.76). Catalysed by uroporphyrin-III C-methyltransferase / precorrin-2 dehydrogenase / sirohydrochlorin ferrochelatase: cobA.
(3) Sirohydrochlorin => Cobalt-sirohydrochlorin. Reaction R05807. No gene is listed for this step.
(4) Cobalt-sirohydrochlorin => Cobalt-factor III. Cobalt-sirohydrochlorin + S-Adenosyl-L-methionine <=> Cobalt-factor III + S-Adenosyl-L-homocysteine (R05808, EC 2.1.1.151). Catalysed by precorrin-2/cobalt-factor-2 C20-methyltransferase: cobI (DO74_607).
(5) Cobalt-factor III => Cobalt-precorrin 4. S-Adenosyl-L-methionine + Cobalt-factor III + Reduced acceptor <=> S-Adenosyl-L-homocysteine + Cobalt-precorrin 4 + Acceptor (R11580, EC 2.1.1.272). Catalysed by precorrin-3B C17-methyltransferase / cobalt-factor III methyltransferase: DO74_594; cobalt-precorrin 5A hydrolase / cobalt-factor III methyltransferase / precorrin-3B C17-methyltransferase: cobJ (DO74_606).
(6) Cobalt-precorrin 4 => Cobalt-precorrin 5A. Cobalt-precorrin 4 + S-Adenosyl-L-methionine <=> Cobalt-precorrin 5A + S-Adenosyl-L-homocysteine (R05810, EC 2.1.1.271). Catalysed by precorrin-4/cobalt-precorrin-4 C11-methyltransferase: cobM (DO74_596).
(7) Cobalt-precorrin 5A => Cobalt-precorrin 5B. Cobalt-precorrin 5A + H2O <=> Cobalt-precorrin 5B + Acetaldehyde (R07772, EC 3.7.1.12). Catalysed by cobalt-precorrin 5A hydrolase / cobalt-factor III methyltransferase / precorrin-3B C17-methyltransferase: cobJ.
(8) Cobalt-precorrin 5B => Cobalt-precorrin 6. Cobalt-precorrin 5B + S-Adenosyl-L-methionine <=> Cobalt-precorrin 6 + S-Adenosyl-L-homocysteine (R07773, EC 2.1.1.195). Catalysed by cobalt-precorrin-5B (C1)-methyltransferase: cbiD (DO74_597).
(9) Cobalt-precorrin 6 => Cobalt-dihydro-precorrin 6. Cobalt-precorrin 6 + NADH + H+ <=> Cobalt-dihydro-precorrin 6 + NAD+ (R05812, EC 1.3.1.106). Catalysed by precorrin-6A/cobalt-precorrin-6A reductase: DO74_595.
(10) Cobalt-dihydro-precorrin 6 => Cobalt-precorrin 7. Cobalt-dihydro-precorrin 6 + S-Adenosyl-L-methionine <=> Cobalt-precorrin 7 + S-Adenosyl-L-homocysteine + CO2 (R07774, EC 2.1.1.196). Catalysed by precorrin-6B C5,15-methyltransferase / cobalt-precorrin-6B C5,C15-methyltransferase: cbiT (DO74_610).
(11) Cobalt-precorrin 7 => Cobalt-precorrin 8. Cobalt-precorrin 7 + S-Adenosyl-L-methionine <=> Cobalt-precorrin 8 + S-Adenosyl-L-homocysteine (R07775, EC 2.1.1.289). Catalysed by precorrin-6B C5,15-methyltransferase / cobalt-precorrin-6B C5,C15-methyltransferase: cbiT.
(12) Cobalt-precorrin 8 <=> Cobyrinate (R05814, EC 5.4.99.60). Catalysed by precorrin-8X/cobalt-precorrin-8 methylmutase: DO74_608.
(13) Cobyrinate => Cob(II)yrinate a,c diamide. Cobyrinate + 2 L-Glutamine + 2 ATP + 2 H2O <=> Cob(II)yrinate a,c diamide + 2 L-Glutamate + 2 ADP + 2 Orthophosphate (R05815, EC 6.3.5.11). Catalysed by cobyrinic acid a,c-diamide synthase: cobB (DO74_599).

Reaction sequence 2 (genes listed for only part of it)
(1) L-Glutamate => L-Glutamyl-tRNA(Glu). tRNA(Glu) + L-Glutamate + ATP <=> L-Glutamyl-tRNA(Glu) + Diphosphate + AMP (R05578, EC 6.1.1.17). Catalysed by glutamyl-tRNA synthetase: gltX (DO74_739), gltX (DO74_868).
(2) L-Glutamyl-tRNA(Glu) => (S)-4-Amino-5-oxopentanoate. Reaction R04109. No gene is listed for this step.
(3) (S)-4-Amino-5-oxopentanoate => 5-Aminolevulinate. 5-Aminolevulinate <=> (S)-4-Amino-5-oxopentanoate (R02272, EC 5.4.3.8). Catalysed by glutamate-1-semialdehyde 2,1-aminomutase: DO74_2543.
(4) 5-Aminolevulinate => Porphobilinogen. 2 5-Aminolevulinate <=> Porphobilinogen + 2 H2O (R00036, EC 4.2.1.24). Catalysed by porphobilinogen synthase: hemB (DO74_1112).
(5) Porphobilinogen => Hydroxymethylbilane. 4 Porphobilinogen + H2O <=> Hydroxymethylbilane + 4 Ammonia (R00084, EC 2.5.1.61). Catalysed by hydroxymethylbilane synthase: hemC (DO74_57).
(6) Hydroxymethylbilane => Uroporphyrinogen III. Hydroxymethylbilane <=> Uroporphyrinogen III + H2O (R03165, EC 4.2.1.75). Catalysed by uroporphyrinogen-III synthase: DO74_58.
(7) Uroporphyrinogen III => Coproporphyrinogen III. Uroporphyrinogen III <=> Coproporphyrinogen III + 4 CO2 (R03197, EC 4.1.1.37). Catalysed by uroporphyrinogen decarboxylase: hemE (DO74_1975).
(8) Coproporphyrinogen III => Protoporphyrinogen IX. Coproporphyrinogen III + Oxygen <=> Protoporphyrinogen IX + 2 CO2 + 2 H2O (R03220, EC 1.3.3.3). Catalysed by coproporphyrinogen III oxidase: DO74_367. Alternatively: Coproporphyrinogen III + 2 S-Adenosyl-L-methionine <=> Protoporphyrinogen IX + 2 CO2 + 2 L-Methionine + 2 5'-Deoxyadenosine (R06895, EC 1.3.98.3). Catalysed by oxygen-independent coproporphyrinogen III oxidase: hemN (DO74_1213), hemN (DO74_2444).
(9) Protoporphyrinogen IX => Protoporphyrin. Protoporphyrinogen IX + 3 Acceptor <=> Protoporphyrin + 3 Reduced acceptor (R12605, EC 1.3.99.-). Catalysed by protoporphyrinogen IX oxidase: DO74_1976.
(10) Protoporphyrin => Heme. Protoporphyrin + Fe2+ <=> Heme + 2 H+ (R00310, EC 4.98.1.1). Catalysed by protoporphyrin/coproporphyrin ferrochelatase: hemH (DO74_2370).

Reaction sequence 3 (genes listed for only part of it)
(1) Uroporphyrinogen III => Precorrin 2. Reaction R03194 (cobA), as in step 1 of reaction sequence 1.
(2) Precorrin 2 => Precorrin 3A. S-Adenosyl-L-methionine + Precorrin 2 <=> S-Adenosyl-L-homocysteine + Precorrin 3A + H+ (R03948, EC 2.1.1.130). Catalysed by precorrin-2/cobalt-factor-2 C20-methyltransferase: cobI.
(3) Precorrin 3A => Precorrin 3B. Precorrin 3A + Oxygen + NADH + H+ <=> Precorrin 3B + NAD+ + H2O (R05217, EC 1.14.13.83). Catalysed by precorrin-3B synthase: cobG (DO74_609).
(4) Precorrin 3B => Precorrin 4. S-Adenosyl-L-methionine + Precorrin 3B <=> S-Adenosyl-L-homocysteine + Precorrin 4 (R05180, EC 2.1.1.131). Catalysed by precorrin-3B C17-methyltransferase / cobalt-factor III methyltransferase: DO74_594; cobalt-precorrin 5A hydrolase / cobalt-factor III methyltransferase / precorrin-3B C17-methyltransferase: cobJ.
(5) Precorrin 4 => Precorrin 5. S-Adenosyl-L-methionine + Precorrin 4 <=> S-Adenosyl-L-homocysteine + Precorrin 5 (R05181, EC 2.1.1.133). Catalysed by precorrin-4/cobalt-precorrin-4 C11-methyltransferase: cobM.
(6) Precorrin 5 => Precorrin 6X. Reaction R05219. No gene is listed for this step.
(7) Precorrin 6X => Precorrin 6Y. Precorrin 6Y + NADP+ <=> Precorrin 6X + NADPH + H+ (R05150, EC 1.3.1.54). Catalysed by precorrin-6A/cobalt-precorrin-6A reductase: DO74_595.
(8) Precorrin 6Y => Precorrin 8X. 2 S-Adenosyl-L-methionine + Precorrin 6Y <=> 2 S-Adenosyl-L-homocysteine + Precorrin 8X + CO2 (R05149, EC 2.1.1.132). Catalysed by precorrin-6B C5,15-methyltransferase / cobalt-precorrin-6B C5,C15-methyltransferase: cbiT.
(9) Precorrin 8X <=> Hydrogenobyrinate (R05177, EC 5.4.99.61). Catalysed by precorrin-8X/cobalt-precorrin-8 methylmutase: DO74_608.
(10) Hydrogenobyrinate => Hydrogenobyrinate a,c diamide. Hydrogenobyrinate + 2 L-Glutamine + 2 ATP + 2 H2O <=> Hydrogenobyrinate a,c diamide + 2 Orthophosphate + 2 L-Glutamate + 2 ADP (R05224, EC 6.3.5.9). Catalysed by cobyrinic acid a,c-diamide synthase: cobB.
(11) Hydrogenobyrinate a,c diamide => Cob(II)yrinate a,c diamide. Hydrogenobyrinate a,c diamide + Cobalt ion + ATP + H2O <=> Cob(II)yrinate a,c diamide + Orthophosphate + ADP + H+ (R05227, EC 6.6.1.2). Catalysed by cobaltochelatase CobN: cobN (DO74_589); cobaltochelatase CobS: cobS (DO74_2019); cobaltochelatase CobT: cobT (DO74_2020).

Reaction sequence 4 (genes listed for only part of it)
(1) Cob(II)yrinate a,c diamide => Adenosyl cobyrinate a,c diamide. 2 ATP + 2 Cob(II)yrinate a,c diamide + [Reduced NADPH---hemoprotein reductase] <=> 2 Triphosphate + 2 Adenosyl cobyrinate a,c diamide + [Oxidized NADPH---hemoprotein reductase] (R12184, EC 2.5.1.17). Catalysed by cob(I)alamin adenosyltransferase: DO74_2064; cob(I)alamin adenosyltransferase: cobO (DO74_590).
(2) Adenosyl cobyrinate a,c diamide => Adenosyl cobyrinate hexaamide. Adenosyl cobyrinate a,c diamide + 4 L-Glutamine + 4 ATP + 4 H2O <=> Adenosyl cobyrinate hexaamide + 4 L-Glutamate + 4 Orthophosphate + 4 ADP (R05225, EC 6.3.5.10). Catalysed by adenosylcobyric acid synthase: cobQ (DO74_584).
(3) Adenosyl cobyrinate hexaamide => Adenosyl cobinamide. ATP + Adenosyl cobyrinate hexaamide + (R)-1-Aminopropan-2-ol <=> ADP + Orthophosphate + Adenosyl cobinamide (R07302, EC 6.3.1.10). Catalysed by cobalamin biosynthesis protein CobC: DO74_600; adenosylcobinamide-phosphate synthase: cobD (DO74_602).
(4) Adenosyl cobinamide => Adenosyl cobinamide phosphate. Adenosyl cobinamide + ATP <=> Adenosyl cobinamide phosphate + ADP (R05221, EC 2.7.1.156). Catalysed by adenosylcobinamide kinase / adenosylcobinamide-phosphate guanylyltransferase: cobP (DO74_587). Alternatively: Adenosyl cobinamide + GTP <=> Adenosyl cobinamide phosphate + GDP (R06558, EC 2.7.1.156). Catalysed by adenosylcobinamide kinase / adenosylcobinamide-phosphate guanylyltransferase: cobP.
* Alternative to steps 3-4: Adenosyl cobyrinate hexaamide => Adenosyl cobinamide phosphate. Adenosyl cobyrinate hexaamide + D-1-Aminopropan-2-ol O-phosphate + ATP <=> Adenosyl cobinamide phosphate + ADP + Orthophosphate (R06529, EC 6.3.1.10). Catalysed by cobalamin biosynthesis protein CobC: DO74_600; adenosylcobinamide-phosphate synthase: cobD.
(5) Adenosyl cobinamide phosphate => Adenosine-GDP-cobinamide. Adenosyl cobinamide phosphate + GTP <=> Adenosine-GDP-cobinamide + Diphosphate (R05222, EC 2.7.7.62). Catalysed by adenosylcobinamide kinase / adenosylcobinamide-phosphate guanylyltransferase: cobP.
(6) New starting compound: Dimethylbenzimidazole => N1-(5-Phospho-alpha-D-ribosyl)-5,6-dimethylbenzimidazole. Nicotinate D-ribonucleotide + Dimethylbenzimidazole <=> Nicotinate + N1-(5-Phospho-alpha-D-ribosyl)-5,6-dimethylbenzimidazole + H+ (R04148, EC 2.4.2.21). Catalysed by nicotinate-nucleotide--dimethylbenzimidazole phosphoribosyltransferase: cobT (DO74_1011).
(7) N1-(5-Phospho-alpha-D-ribosyl)-5,6-dimethylbenzimidazole => alpha-Ribazole. Reaction R04594. No gene is listed for this step.
(8) Adenosine-GDP-cobinamide + alpha-Ribazole => Cobamide coenzyme. Cobamide coenzyme + GMP <=> Adenosine-GDP-cobinamide + alpha-Ribazole (R05223, EC 2.7.8.26). Catalysed by adenosylcobinamide-GDP ribazoletransferase: cobS (DO74_1012).

Further reactions
* Coproporphyrin III => Fe-coproporphyrin III. Fe-coproporphyrin III + 2 H+ <=> Coproporphyrin III + Fe2+ (R11329, EC 4.99.1.9). Catalysed by protoporphyrin/coproporphyrin ferrochelatase: hemH.
* Glycine => 5-Aminolevulinate. Succinyl-CoA + Glycine <=> 5-Aminolevulinate + CoA + CO2 (R00830, EC 2.3.1.37). Catalysed by 5-aminolevulinate synthase: hemA (DO74_1520).
* Sirohydrochlorin => Siroheme. Siroheme + 2 H+ <=> Fe2+ + Sirohydrochlorin (R02864, EC 4.99.1.4). Catalysed by uroporphyrin-III C-methyltransferase / precorrin-2 dehydrogenase / sirohydrochlorin ferrochelatase: cobA.
* Cob(II)yrinate a,c diamide => Cob(I)yrinate a,c diamide. 2 Cob(II)yrinate a,c diamide + Reduced FMN <=> 2 Cob(I)yrinate a,c diamide + FMN + 2 H+ (R05218, EC 1.16.8.-). Catalysed by cob(II)yrinic acid a,c-diamide reductase: DO74_603.
* Cob(I)yrinate a,c diamide => Adenosyl cobyrinate a,c diamide. Cob(I)yrinate a,c diamide + ATP <=> Adenosyl cobyrinate a,c diamide + Triphosphate (R05220, EC 2.5.1.17). Catalysed by cob(I)alamin adenosyltransferase: DO74_2064; cob(I)alamin adenosyltransferase: cobO.
* Uroporphyrinogen I => Coproporphyrinogen I. Uroporphyrinogen I <=> Coproporphyrinogen I + 4 CO2 (R04972, EC 4.1.1.37). Catalysed by uroporphyrinogen decarboxylase: hemE.
* Fe2+ => Fe3+. Oxygen + 4 Fe2+ + 4 H+ <=> 4 Fe3+ + 2 H2O (R00078, EC 1.16.3.1). Catalysed by bacterioferritin: bfr (DO74_3062).
* Heme => Heme O. Heme + H2O + trans,trans-Farnesyl diphosphate <=> Heme O + Diphosphate (R07411, EC 2.5.1.141). Catalysed by heme o synthase: cyoE (DO74_1386).
* Heme O => Heme A. Heme O + H2O + 2 Acceptor <=> Heme A + 2 Reduced acceptor (R07412, EC 1.17.99.9). Catalysed by heme a synthase: DO74_1086.
* Cob(I)alamin => Cobamide coenzyme. ATP + Cob(I)alamin <=> Triphosphate + Cobamide coenzyme (R01492, EC 2.5.1.17). Catalysed by cob(I)alamin adenosyltransferase: DO74_2064; cob(I)alamin adenosyltransferase: cobO.
* Cobinamide => Adenosyl cobinamide. ATP + Cobinamide <=> Triphosphate + Adenosyl cobinamide (R07268, EC 2.5.1.17). Catalysed by cob(I)alamin adenosyltransferase: DO74_2064; cob(I)alamin adenosyltransferase: cobO.

Compounds on the reference map, across all species
L-Glutamate; Heme; Glycine; L-Threonine; Cobamide coenzyme; 5-Aminolevulinate; Bilirubin; Biliverdin; Cytochrome c; Cob(II)alamin; Siroheme; Cob(I)alamin; Porphobilinogen; Aquacob(III)alamin; Hydroxymethylbilane; Uroporphyrinogen III; Protoporphyrinogen IX; Hemoglobin; Chlorophyllide; Protoporphyrin; Precorrin 2; Uroporphyrin III; 4,5-Dioxopentanoate; Cyanocobalamin; Protochlorophyllide; L-Glutamyl-tRNA(Glu); Transferrin[Fe(II)]2; Dimethylbenzimidazole; Transferrin[Fe(III)]2; (R)-1-Aminopropan-2-ol; Coproporphyrinogen III; Aminoimidazole ribotide; Magnesium protoporphyrin; (S)-4-Amino-5-oxopentanoate; D-1-Aminopropan-2-ol O-phosphate; Magnesium protoporphyrin monomethyl ester; N1-(5-Phospho-alpha-D-ribosyl)-5,6-dimethylbenzimidazole; Chlorophyll a; Chlorophyll b; Uroporphyrinogen I; Uroporphyrin I; Coproporphyrinogen I; Coproporphyrin I; Coproporphyrin III; Precorrin 3A; Cobyrinate; Cobinamide; alpha-Ribazole; Coenzyme F430; Sirohydrochlorin; Apoferritin; Apotransferrin; Oxyhemoglobin; Myoglobin; Cytochrome a; Catalase; Peroxidase; (3Z)-Phycocyanobilin; Bilirubin beta-diglucuronide; L-Urobilinogen; I-Urobilinogen; D-Urobilinogen; L-Urobilin; Urobilin; D-Urobilin; Pheophytin a; Bacteriopheophytin; (3Z)-Phycoerythrobilin; (3Z)-Phytochromobilin; Precorrin 6Y; Precorrin 6X; Hydrogenobyrinate; Precorrin 3B; Precorrin 4; Precorrin 8X; Precorrin 5; Hydrogenobyrinate a,c diamide; Cob(II)yrinate a,c diamide; Cob(I)yrinate a,c diamide; Adenosyl cobyrinate a,c diamide; Adenosyl cobyrinate hexaamide; Adenosyl cobinamide; Adenosyl cobinamide phosphate; Adenosine-GDP-cobinamide; Bacteriochlorophyll a; Bacteriochlorophyll b; Cobalt-sirohydrochlorin; Cobalt-precorrin 4; Cobalt-precorrin 6; Cobalt-dihydro-precorrin 6; Cobalt-precorrin 8; 15,16-Dihydrobiliverdin; 13(1)-Hydroxy-magnesium-protoporphyrin IX 13-monomethyl ester; 13(1)-Oxo-magnesium-protoporphyrin IX 13-monomethyl ester; Divinylprotochlorophyllide; Divinyl chlorophyllide a; Divinylchlorophyll a; Zn-Bacteriochlorophyll a; L-Threonine O-3-phosphate; Fe2+; Fe3+; Heme A; Heme O; Cobalt-precorrin 5A; Cobalt-precorrin 5B; Cobalt-precorrin 7; 7(1)-Hydroxychlorophyllide a; Chlorophyllide b; Cobalt-factor III; Pheophorbide a; Red chlorophyll catabolite; Pyropheophorbide a; Primary fluorescent chlorophyll catabolite; 7(1)-Hydroxychlorophyll a; 3-Vinylbacteriochlorophyllide a; 3-Hydroxyethylbacteriochlorophyllide a; 3-Hydroxyethylchlorophyllide a; Bacteriochlorophyllide a; Bacteriochlorophyllide b; 8-Ethyl-12-methyl-3-vinylbacteriochlorophyllide d; Bacteriochlorophyllide d; Bacteriochlorophyllide c; Bacteriochlorophyll d; Bacteriochlorophyll c; Ferritin; 5-Oxo-delta-bilirubin; Geranylgeranyl bacteriochlorophyllide a; Fe-coproporphyrin III; 8,12-Diethyl-3-vinylbacteriochlorophyllide d; 12-Ethyl-8-propyl-3-vinylbacteriochlorophyllide d; 12-Ethyl-8-isobutyl-3-vinylbacteriochlorophyllide d; 8-Ethyl-12-methylbacteriochlorophyllide d; 8,12-Diethylbacteriochlorophyllide d; 12-Ethyl-8-propylbacteriochlorophyllide d; 12-Ethyl-8-isobutylbacteriochlorophyllide d; Geranylgeranyl bacteriochlorophyllide b; Nickel-sirohydrochlorin; Nickel-sirohydrochlorin a,c-diamide; 15,17(3)-Seco-F430-17(3)-acid; Bacteriochlorophyllide e; Biliverdin-IX-delta; Biliverdin-IX-beta; 5-Hydroxybenzimidazole; 12,18-Didecarboxysiroheme; Dihydro-heme d1; Heme d1; 5-Methoxybenzimidazole; 5-Methoxy-6-methylbenzimidazole

Name of this pathway: Porphyrin metabolism - Brucella abortus bv. 6 870
KEGG pathway babr00860
Class: Metabolism > Metabolism of cofactors and vitamins

Porphyrins are a group of chemical compounds with the backbone ring structure consisting of four linked pyrrole units. Metal complexes of porphyrins, as well as those of corrinoids with the one-carbon shorter ring structure, play important biological roles. They include iron-containing heme, magnesium-containing chlorophyll, nickel-containing coenzyme F430 and cobalt-containing cobamide (such as vitamin B12 coenzyme) as shown in this map.

Related pathways
* Purine metabolism; Alanine, aspartate and glutamate metabolism; Glycine, serine and threonine metabolism; Riboflavin metabolism
